Glycolysis/Gluconeogenesis in an organism or community that the file does not name
Subsystem of B. Periplaneta americana iCG230 (Fxe/biomodels), a genome-scale metabolic model of an organism or community that the file does not name. It holds 9 reactions and 11 genes.

1. enolase, EC 4.2.1.11
   D-Glycerate 2-phosphate_C3H4O7P <=> H2O_H2O + Phosphoenolpyruvate_C3H2O6P  (cytosol)
   Genes: BPLAN_372
   Evidence: PMID 19880743

2. fructose-bisphosphatase, EC 3.1.3.11
   D-Fructose 1,6-bisphosphate_C6H10O12P2 + H2O_H2O => D-Fructose 6-phosphate_C6H11O9P + Phosphate_HO4P  (cytosol)
   Genes: BPLAN_130
   Evidence: PMID 19880743

3. glyceraldehyde-3-phosphate dehydrogenase, EC 1.2.1.12
   Glyceraldehyde 3-phosphate_C3H5O6P + Nicotinamide adenine dinucleotide_C21H26N7O14P2 + Phosphate_HO4P <=> 3-Phospho-D-glyceroyl phosphate_C3H4O10P2 + H+_H + Nicotinamide adenine dinucleotide - reduced_C21H27N7O14P2  (cytosol)
   Genes: BPLAN_590
   Evidence: PMID 19880743

4. phosphoglycerate kinase, EC 2.7.2.3
   3-Phospho-D-glycerate + ATP_C10H12N5O13P3 <=> 3-Phospho-D-glyceroyl phosphate_C3H4O10P2 + ADP_C10H12N5O10P2  (cytosol)
   Genes: BPLAN_346
   Evidence: PMID 19880743

5. fructose-bisphosphate aldolaseA, EC 4.1.2.13
   D-Fructose 1,6-bisphosphate_C6H10O12P2 <=> Dihydroxyacetone phosphate_C3H5O6P + Glyceraldehyde 3-phosphate_C3H5O6P  (cytosol)
   Genes: BPLAN_163
   Evidence: PMID 19880743

6. fructose-bisphosphate aldolaseB, EC 4.1.2.13
   D-Fructose 1-phosphate_C6H11O9P <=> Dihydroxyacetone phosphate_C3H5O6P + D-Glyceraldehyde_C3H6O3  (cytosol)
   Genes: BPLAN_163
   Evidence: PMID 19880743

7. triose-phosphate isomerase, EC 5.3.1.1
   Dihydroxyacetone phosphate_C3H5O6P <=> Glyceraldehyde 3-phosphate_C3H5O6P  (cytosol)
   Genes: BPLAN_531
   Evidence: PMID 19880743

8. pyruvate dehydrogenase, EC 1.2.1, 1.2.1.51, 1.2.4.1
   Coenzyme A_C21H32N7O16P3S + Nicotinamide adenine dinucleotide_C21H26N7O14P2 + Pyruvate_C3H3O3 => Acetyl-CoA_C23H34N7O17P3S + CO2_CO2 + Nicotinamide adenine dinucleotide - reduced_C21H27N7O14P2  (cytosol)
   Genes: (BPLAN_536) and (BPLAN_537) and (BPLAN_486) and (BPLAN_194)
   Evidence: PMID 19880743

9. phosphoglycerate mutase, EC 5.4.2.1
   D-Glycerate 2-phosphate_C3H4O7P <=> 3-Phospho-D-glycerate  (cytosol)
   Genes: BPLAN_405
   Evidence: PMID 19880743

Genes: BPLAN_372, BPLAN_163, BPLAN_130, BPLAN_590, BPLAN_536, BPLAN_537, BPLAN_486, BPLAN_194, BPLAN_346, BPLAN_405, BPLAN_531